2702.436 (emmamglass/bacterialvaginosis_interactions): Purine metabolism
Organism: Gardnerella vaginalis
61 reactions and 57 genes.
The model file names no subsystems; reactions are grouped by the subsystem or pathway that their identifiers have in BiGG, VMH, KEGG or MetaCyc, so a group may be only a fragment of its pathway.
Identifiers like gvg:HMPREF0421_21112 are KEGG genes, often of other species, which seem to stand in for this genome's matching genes.

- ATP + GTP <=> Guanosine 5'-triphosphate,3'-diphosphate + AMP + 2 H+ in the cytosol. Gtp Diphosphokinase (EC 2.7.6.5), encoded by gvg:HMPREF0421_21112 or gvh:HMPREF9231_0928.
- H2O + Guanosine 5'-triphosphate,3'-diphosphate => Guanosine 3',5'-bis(diphosphate) + Phosphate + H+ in the cytosol. Guanosine-5'-Triphosphate,3'-Diphosphate Pyrophosphatase (EC 3.6.1.11, 3.6.1.40), encoded by gvg:HMPREF0421_20721.
- H2O + Guanosine 3',5'-bis(diphosphate) => PPi + GDP in the cytosol. Guanosine-3',5'-bis(diphosphate) 3'-pyrophosphohydrolase (EC 3.1.7.2), encoded by gvh:HMPREF9231_0928.
- ATP => cAMP + PPi + H+ in the cytosol. Adenylate Cyclase, Nucleus (EC 4.6.1.1), encoded by aba:Acid345_2395 or lfs:HFV01_24045 or arp:NIES39_A07050 or ter:Tery_3412.
- GTP => cGMP + PPi + H+ in the cytosol. Guanylate Cyclase, Nucleus (EC 4.6.1.1, 4.6.1.2), encoded by aba:Acid345_2395 or lfs:HFV01_24045 or arp:NIES39_A07050 or ter:Tery_3412.
- 5-Amino-4-imidazolecarboxyamide + PRPP => AICAR + PPi + H+ in the cytosol. 1-(5'-Phosphoribosyl)-5-Amino-4-Imidazolecarboxamide:Pyrophosphate Phosphoribosyltransferase (EC 2.4.2.7), encoded by psl:Psta_3613 or gvg:HMPREF0421_20854 or syf:Synpcc7942_2454.
- SAICAR <=> Fumarate + AICAR in the cytosol. 6-N-(1,2-Dicarboxyethyl)Amp Amp-Lyase (EC 4.3.2.2), encoded by gvh:HMPREF9231_0908.
- Adenylosuccinate <=> AMP + Fumarate in the cytosol. 6-N-(1,2-dicarboxyethyl)AMP AMP-lyase (EC 4.3.2.2), encoded by gvh:HMPREF9231_0908.
- 10-Formyltetrahydrofolate + AICAR <=> FAICAR + Tetrahydrofolate in the cytosol. 10-Formyltetrahydrofolate:5'-phosphoribosyl-5-amino-4- (EC 2.1.2.3), encoded by gvh:HMPREF9231_0718.
- 10-Formyltetrahydrofolate + GAR <=> H+ + Tetrahydrofolate + N-Formyl-GAR in the cytosol. Phosphoribosylglycinamide Formyltransferase (EC 2.1.2.2), encoded by gvg:HMPREF0421_20872.
- N-Formyl-GAR + H2O + ATP + L-Glutamine => ADP + Phosphate + L-Glutamate + H+ + 5'-Phosphoribosylformylglycinamidine in the cytosol. Phosphoribosylformylglycinamidine Synthase (EC 6.3.5.3), encoded by gvh:HMPREF9231_0694.
- 5'-Phosphoribosylformylglycinamidine + ATP <=> AIR + ADP + Phosphate + H+ in the cytosol. Phosphoribosylformylglycinamidine Cyclo-Ligase (EC 6.3.3.1), encoded by clt:CM240_2724 or erm:EYR00_11420 or gva:HMPREF0424_1033.
- ATP + H2CO3 + AIR => 5-phosphoribosyl-5-carboxyaminoimidazole + ADP + Phosphate + 2 H+ in the cytosol. 5-Amino-1-(5-Phospho-D-Ribosyl)Imidazole:Carbon-Dioxide Ligase (Adp-Forming) (EC 6.3.4.18), encoded by gvg:HMPREF0421_20882.
- FAICAR => H2O + IMP in the cytosol. IMP 1,2-hydrolase (decyclizing) (EC 2.1.2.3, 3.5.4.10), encoded by gvh:HMPREF9231_0718.
- IMP + H2O + NAD <=> XMP + NADH + H+ in the cytosol. IMP dehydrogenase (EC 1.1.1.205), encoded by gvh:HMPREF9231_0768 or gvg:HMPREF0421_20943.
- H2O + XMP => Phosphate + Xanthosine in the cytosol. Xanthosine 5'-Phosphate Phosphohydrolase (EC 3.1.3.5), encoded by bih:BIP78_1623.
- Xanthosine + H2O <=> D-Ribose + XAN in the cytosol. RXN0-363 (EC 3.2.2.1, 3.2.2.8), encoded by gvh:HMPREF9231_1032 or gvg:HMPREF0421_21146 or gva:HMPREF0424_1044 or gva:HMPREF0424_0577.
- PRPP + XAN => PPi + H+ + XMP in the cytosol. Xmp:Pyrophosphate Phosphoribosyltransferase (EC 2.4.2.22, 2.4.2.8), encoded by gvg:HMPREF0421_20441 or gvh:HMPREF9231_0433.
- ATP + NH3 + XMP => PPi + AMP + 3 H+ + GMP in the cytosol. Gmp Synthetase (EC 6.3.4.1, 6.3.5.2), encoded by gvh:HMPREF9231_0973.
- H2O + GMP <=> Phosphate + Guanosine in the cytosol. 5'-AMP nucleotidase (EC 3.1.3.5), encoded by bih:BIP78_1623.
- Guanosine + H2O <=> Guanine + beta-D-Ribofuranose in the cytosol. Guanosine ribohydrolase (EC 3.2.2.1), encoded by gvh:HMPREF9231_1032 or gvg:HMPREF0421_21146 or gva:HMPREF0424_1044 or gva:HMPREF0424_0577.
- PRPP + Guanine => GMP + PPi + H+ in the cytosol. Diphosphate 5-Phospho-Alpha-D-Ribosyltransferase (EC 2.4.2.22, 2.4.2.7, 2.4.2.8), encoded by psl:Psta_3613 or gvg:HMPREF0421_20854 or syf:Synpcc7942_2454 or gvg:HMPREF0421_20441 or gvh:HMPREF9231_0433.
- ATP + H+ + GMP <=> ADP + GDP in the cytosol. Guanylate Kinase (EC 2.7.4.8), encoded by gvg:HMPREF0421_20760.
- Inosine + H2O <=> HYXN + beta-D-Ribofuranose in the cytosol. Inosinase (EC 3.2.2.1, 3.2.2.2), encoded by gvh:HMPREF9231_1032 or gvg:HMPREF0421_21146 or gva:HMPREF0424_1044 or gva:HMPREF0424_0577.
- PRPP + HYXN => PPi + H+ + IMP in the cytosol. Hypoxanthine Phosphoribosyltransferase (EC 2.4.2.8), encoded by gvg:HMPREF0421_20441.
- GTP + L-Aspartate + IMP => Phosphate + GDP + 2 H+ + Adenylosuccinate in the cytosol. ADENYLOSUCCINATE-SYNTHASE-RXN (EC 6.3.4.4), encoded by gvh:HMPREF9231_1337.
- H2O + IMP <=> Phosphate + Inosine in the cytosol. 5'-AMP nucleotidase (EC 3.1.3.5, 3.1.3.99), encoded by bih:BIP78_1623.
- Adenosine + H2O <=> Adenine + beta-D-Ribofuranose in the cytosol. N-Ribosyladenine Ribohydrolase (EC 3.2.2.1, 3.2.2.7), encoded by gvh:HMPREF9231_1032 or gvg:HMPREF0421_21146 or gva:HMPREF0424_1044 or gva:HMPREF0424_0577.
- PRPP + Adenine => PPi + AMP + H+ in the cytosol. ADENPRIBOSYLTRAN-RXN (EC 2.4.2.7, 2.4.2.8), encoded by psl:Psta_3613 or gvg:HMPREF0421_20854 or syf:Synpcc7942_2454 or gvg:HMPREF0421_20441.
- H2O + AMP <=> alpha-D-Ribose 5-phosphate + Adenine in the cytosol. Amp Phosphoribohydrolase (EC 3.2.2.4), encoded by prag:EKN56_03970.
- H2O + ATP + L-Glutamine + XMP => PPi + AMP + L-Glutamate + 3 H+ + GMP in the cytosol. GMP synthase (EC 6.3.5.2), encoded by gvh:HMPREF9231_0973.
- APS + PPi => Sulfate + ATP in the cytosol. Sulfate Adenylyltransferase (EC 2.7.7.4), encoded by azt:TSH58p_03810 or abq:ABAZ39_06030 or gak:X907_0578 or pmob:HG718_01310 or rpe:RPE_1761.
- ATP + APS <=> 3-phosphoadenylylsulfate + ADP + H+ in the cytosol. Adenylylsulfate Kinase (EC 2.7.1.25), encoded by azt:TSH58p_03810 or abq:ABAZ39_06030 or gak:X907_0578 or pmob:HG718_01310 or rpe:RPE_1761.
- GDP + trdrd <=> dGDP + H2O + trdox in the cytosol. 2'-Deoxyguanosine 5'-diphosphate:oxidized-thioredoxin (EC 1.17.4.1), encoded by gvg:HMPREF0421_21333 or gvg:HMPREF0421_21332 or jpo:G7058_09485 or mev:Metev_0772.
- Phosphoenolpyruvate + H+ + dGDP <=> dGTP + Pyruvate in the cytosol. dATP:pyruvate O2-phosphotransferase (EC 2.7.1.40), encoded by gvh:HMPREF9231_0596.
- GDP + Phosphoenolpyruvate + H+ <=> Pyruvate + GTP in the cytosol. GTP:pyruvate 2-O-phosphotransferase (EC 2.7.1.40), encoded by gvh:HMPREF9231_0596.
- Phosphoenolpyruvate + H+ + dADP <=> dATP + Pyruvate in the cytosol. dATP:pyruvate 2-O-phosphotransferase (EC 2.7.1.40), encoded by gvh:HMPREF9231_0596.
- H2O + dGTP => dGMP + PPi + 2 H+ in the cytosol. 2'-Deoxyguanosine 5'-triphosphate diphosphohydrolase (EC 3.6.1.-, 3.6.1.19), encoded by cst:CLOST_0588 or gvh:HMPREF9231_1158.
- H2O + dGMP => Phosphate + Deoxyguanosine in the cytosol. 2'-Deoxyguanosine 5'-monophosphate phosphohydrolase (EC 3.1.3.5), encoded by bih:BIP78_1623.
- H2O + dGTP <=> Deoxyguanosine + Triphosphate + H+ in the cytosol. dGTP triphosphohydrolase (EC 3.1.5.1), encoded by gvg:HMPREF0421_20910.
- ATP + H+ + dGMP <=> ADP + dGDP in the cytosol. Dgmp Phosphotransferase (EC 2.7.4.12, 2.7.4.8), encoded by gvg:HMPREF0421_20760.
- ADP + trdrd <=> dADP + H2O + trdox in the cytosol. 2'-Deoxyadenosine 5'-diphosphate:oxidized-thioredoxin (EC 1.17.4.1), encoded by gvg:HMPREF0421_21333 or gvg:HMPREF0421_21332 or jpo:G7058_09485 or mev:Metev_0772.
- ATP + H+ + dAMP <=> ADP + dADP in the cytosol. Atp:Damp Phosphotransferase (EC 2.7.4.11, 2.7.4.3), encoded by gva:HMPREF0424_0272.
- ATP + APS => AppppA + Sulfate + H+ in the cytosol. APS:ATP adenylyltransferase (EC 2.7.7.53), encoded by dma:DMR_24830 or salo:EF888_12865 or sta:STHERM_c10710.
- H2O + AppppA <=> ATP + AMP + H+ in the cytosol. P1,P4-Bis(5'-Adenosyl)-Tetraphosphate Adenylohydrolase (EC 3.6.1.17, 3.6.1.61), encoded by pas:Pars_2202.
- ATP + ADP => Phosphate + H+ + AppppA in the cytosol. ADP:ATP adenylyltransferase (EC 2.7.7.53), encoded by dma:DMR_24830 or salo:EF888_12865 or sta:STHERM_c10710.
- dITP + H2O => dIMP + PPi + 2 H+ in the cytosol. 2'-Deoxyinosine-5'-triphosphate pyrophosphohydrolase (EC 3.6.1.-, 3.6.1.19), encoded by cst:CLOST_0588 or gvh:HMPREF9231_1158.
- H2O + GTP => PPi + 2 H+ + GMP in the cytosol. GTP diphosphohydrolase (diphosphate-forming) (EC 3.6.1.19, 3.6.1.8), encoded by cst:CLOST_0588 or gvh:HMPREF9231_1158.
- ITP + H2O => PPi + 2 H+ + IMP in the cytosol. Inosine 5'-triphosphate pyrophosphohydrolase (EC 3.6.1.-, 3.6.1.19, 3.6.1.8), encoded by cst:CLOST_0588 or gvh:HMPREF9231_1158.
- H2O + ATP => ADP + Phosphate + H+ in the cytosol. 3.6.4.9-RXN (EC 3.6.1.15, 3.6.1.3, 3.6.1.5), encoded by sta:STHERM_c14920 or cmq:B840_02390 or cki:Calkr_2296.
- 5'-Phosphoribosyl-4-carboxy-5-aminoimidazole + ATP + L-Aspartate => ADP + Phosphate + 2 H+ + SAICAR in the cytosol. Phosphoribosylaminoimidazole-Succinocarboxamide Synthetase (EC 6.3.2.6), encoded by gvh:HMPREF9231_0695.
- H2O + AMP => Phosphate + Adenosine in the cytosol. 5'-Nucleotidase (EC 3.1.3.5), encoded by bih:BIP78_1623.
- dAMP + H2O => Deoxyadenosine + Phosphate in the cytosol. 2'-Deoxyadenosine 5'-monophosphate phosphohydrolase (EC 3.1.3.5), encoded by bih:BIP78_1623.
- ADPribose + H2O => AMP + 2 H+ + ribose-5-phosphate in the cytosol. Adp-Ribose Pyrophosphatase (EC 3.6.1.-, 3.6.1.13, 3.6.1.21), encoded by abf:AMK58_07700.
- H2O + L-Glutamine + PRPP => PPi + L-Glutamate + H+ + 5-Phosphoribosylamine in the cytosol. Glutamine Ribosylpyrophosphate 5-Phosphate Amidotransferase (EC 2.4.2.14), encoded by gvg:HMPREF0421_20875.
- 5-Phosphoribosylamine + ATP + Glycine => GAR + ADP + Phosphate + H+ in the cytosol. Phosphoribosylglycinamide Synthetase (EC 6.3.4.13), encoded by gvg:HMPREF0421_20877.
- XppppX + H2O => H+ + XMP + XTP in the cytosol. P1,P4-Bis(5'-nucleosyl)-tetraphosphate nucleotidohydrolase (EC 3.6.1.17), encoded by pas:Pars_2202.
- XTP + H2O => PPi + 2 H+ + XMP in the cytosol. XTP pyrophosphohydrolase (EC 3.6.1.-, 3.6.1.19, 3.6.1.66), encoded by cst:CLOST_0588 or gvh:HMPREF9231_1158.
- GppppG + H2O => GTP + H+ + GMP in the cytosol. Bis(5'-Nucleosyl)-Tetraphosphatase (Asymmetrical) (EC 3.6.1.17), encoded by pas:Pars_2202.
- 5'-Phosphoribosyl-4-carboxy-5-aminoimidazole => H+ + 5-phosphoribosyl-5-carboxyaminoimidazole in the cytosol. 5-carboxyamino-1-(5-phospho-D-ribosyl)imidazole carboxymutase (EC 5.4.99.18), encoded by gvg:HMPREF0421_20883.
- ATP + AMP + H+ <=> 2 ADP in the cytosol. Adenylokinase (EC 2.7.4.3), encoded by gva:HMPREF0424_0272.

Genes: gvh:HMPREF9231_0768, gvg:HMPREF0421_20943, gvh:HMPREF9231_0908, gvg:HMPREF0421_21112, gvh:HMPREF9231_0928, gvh:HMPREF9231_1032, gvg:HMPREF0421_21146, gva:HMPREF0424_1044, gva:HMPREF0424_0577, clt:CM240_2724, erm:EYR00_11420, gva:HMPREF0424_1033, aba:Acid345_2395, lfs:HFV01_24045, arp:NIES39_A07050, ter:Tery_3412, psl:Psta_3613, gvg:HMPREF0421_20854, syf:Synpcc7942_2454, gvg:HMPREF0421_20441, gvh:HMPREF9231_0433, azt:TSH58p_03810, abq:ABAZ39_06030, gak:X907_0578, pmob:HG718_01310, rpe:RPE_1761, gvg:HMPREF0421_21333, gvg:HMPREF0421_21332, jpo:G7058_09485, mev:Metev_0772, gvh:HMPREF9231_0694, gvh:HMPREF9231_0596, dma:DMR_24830, salo:EF888_12865, sta:STHERM_c10710, cst:CLOST_0588, gvh:HMPREF9231_1158, sta:STHERM_c14920, cmq:B840_02390, cki:Calkr_2296, gvh:HMPREF9231_0695, gvh:HMPREF9231_1337, gvg:HMPREF0421_20910, bih:BIP78_1623, gvg:HMPREF0421_20877, gvg:HMPREF0421_20882, gvg:HMPREF0421_20872, abf:AMK58_07700, gvg:HMPREF0421_20875, gvh:HMPREF9231_0973, prag:EKN56_03970, gvg:HMPREF0421_20760, gvg:HMPREF0421_20721, pas:Pars_2202, gvh:HMPREF9231_0718, gvg:HMPREF0421_20883, gva:HMPREF0424_0272